C5-Branched dibasic acid metabolism in Streptococcus thermophilus JIM 8232
Subsystem of Path2Models BMID000000142727, a genome-scale metabolic model of Streptococcus thermophilus JIM 8232. It holds 5 reactions and 7 genes.
The model assigns no subsystems; reactions are grouped by the KEGG pathway of their KEGG reaction, so a group may be only a fragment of its pathway. Arrows are two-way because the pipeline did not curate directions.

reaction | equation | compartment | EC | gene rule | PMID
R03898 | H2O + citraconate(2-) ⇌ D-erythro-3-methylmalate(2-) | intracellular | 4.2.1.35 | STH8232_1405 or STH8232_1406 | -
(2R,3S)-3-methylmalate:NAD+ oxidoreductase | NADH(2-) + CO(2) + 2-oxobutanoate ⇌ D-erythro-3-methylmalate(2-) + NAD(+) | intracellular | 1.1.1.85, 1.1.1.n5 | STH8232_1408 | -
(R)-2-Methylmalate hydro-lyase | H2O + citraconate(2-) ⇌ D-citramalate(2-) | intracellular | 4.2.1.35 | STH8232_1405 or STH8232_1406 | -
pyruvate:pyruvate acetaldehydetransferase (decarboxylating) | H(+) + 2 pyruvate ⇌ CO(2) + 2-acetyllactate | intracellular | 2.2.1.6, 4.1.3.18 | STH8232_1123 or STH8232_2156 or STH8232_2157 | -
2-Acetolactate carboxy-lyase | H(+) + 2-acetyllactate ⇌ CO(2) + (R)-acetoin | intracellular | 4.1.1.5 | STH8232_1124 | -